A KEGG organism pathway
Organism: Mycobacterium tuberculosis variant bovis BCG Tokyo 172 (Prokaryotes > Bacteria > Actinomycetota > Mycobacterium)
Derived from the reference map by orthology, which does not show that the pathway is active here.

Reaction sequence 1
1) Sulfate <=> Adenylyl sulfate. ATP + Sulfate <=> Diphosphate + Adenylyl sulfate (R00529, EC 2.7.7.4). Catalysed by bifunctional enzyme CysN/CysC: cysN (JTY_1320); sulfate adenylyltransferase subunit 2: cysD (JTY_1319).
2) Adenylyl sulfate => 3'-Phosphoadenylyl sulfate. ATP + Adenylyl sulfate <=> ADP + 3'-Phosphoadenylyl sulfate (R00509, EC 2.7.1.25). Catalysed by bifunctional enzyme CysN/CysC: cysN.
3) 3'-Phosphoadenylyl sulfate => Sulfite. Thioredoxin + 3'-Phosphoadenylyl sulfate <=> Thioredoxin disulfide + Sulfite + Adenosine 3',5'-bisphosphate (R02021, EC 1.8.4.8). Catalysed by phosphoadenosine phosphosulfate reductase: cysH (JTY_2400).
4) Sulfite <=> Hydrogen sulfide. Hydrogen sulfide + 6 Oxidized ferredoxin + 3 H2O <=> Sulfite + 6 Reduced ferredoxin + 6 H+ (R00859, EC 1.8.7.1). Catalysed by sulfite reductase (ferredoxin): nirA (JTY_2399).

Reaction sequence 2
1) L-Serine => O-Acetyl-L-serine. L-Serine + Acetyl-CoA <=> O-Acetyl-L-serine + CoA (R00586, EC 2.3.1.30). Catalysed by serine O-acetyltransferase: JTY_2351.
2) O-Acetyl-L-serine + Hydrogen sulfide => L-Cysteine. O-Acetyl-L-serine + Hydrogen sulfide <=> L-Cysteine + Acetate (R00897, EC 2.5.1.47). Catalysed by cysteine synthase: cysK1 (JTY_2350).

Further reactions
- 3'-Phosphoadenylyl sulfate => Adenylyl sulfate. 3'-Phosphoadenylyl sulfate + H2O <=> Adenylyl sulfate + Orthophosphate (R00508, EC 3.1.3.7). Catalysed by 3'(2'), 5'-bisphosphate nucleotidase: cysQ (JTY_2142); bifunctional oligoribonuclease and PAP phosphatase NrnA: JTY_2852.
- Sulfite => Sulfate. Sulfite + Oxygen + H2O <=> Sulfate + Hydrogen peroxide (R00533, EC 1.8.3.1). Catalysed by sulfite oxidase: JTY_1771.
- O-Succinyl-L-homoserine + Hydrogen sulfide => Succinate + L-Homocysteine. O-Succinyl-L-homoserine + Hydrogen sulfide <=> L-Homocysteine + Succinate (R01288, EC 2.5.1.48, 2.5.1.-). Catalysed by cystathionine gamma-synthase: metB (JTY_1110); O-succinylhomoserine sulfhydrylase: metZ (JTY_0398).
- Hydrogen sulfide => Polysulfide. n Hydrogen sulfide + n Quinone <=> Polysulfide + n Hydroquinone (R10152, EC 1.8.5.4). Catalysed by sulfide:quinone oxidoreductase: JTY_0340.
- Methanethiol => Dimethyl sulfide. S-Adenosyl-L-methionine + Methanethiol <=> S-Adenosyl-L-homocysteine + Dimethyl sulfide (R11546, EC 2.1.1.334). Catalysed by methanethiol S-methyltransferase: JTY_3263.
- Thiosulfate => Sulfite. Thiosulfate + Cyanide ion <=> Sulfite + Thiocyanate (R01931, EC 2.8.1.1). Catalysed by thiosulfate/3-mercaptopyruvate sulfurtransferase: cysA2 (JTY_0837), sseB (JTY_2302), cysA3 (JTY_3137), sseA (JTY_3308).
- L-Homoserine => O-Succinyl-L-homoserine. Succinyl-CoA + L-Homoserine <=> CoA + O-Succinyl-L-homoserine (R01777, EC 2.3.1.46). Catalysed by homoserine O-acetyltransferase/O-succinyltransferase: metX (JTY_3411).

Other genes on the map
- subI (JTY_2409): putative sulfate-binding lipoprotein [K23163]
- cysT (JTY_2408): putative sulfate-transport integral membrane protein ABC transporter [K02046]
- cysW (JTY_2407): putative sulfate-transport integral membrane protein ABC transporter [K02047]
- cysA1 (JTY_2406): putative sulfate-transport ATP-binding protein ABC transporter [K02045; EC 7.3.2.3]

This pathway is Sulfur metabolism - Mycobacterium tuberculosis variant bovis BCG Tokyo 172.
KEGG pathway mbt00920
Class: Metabolism > Energy metabolism

Sulfur is an essential element for life and the metabolism of organic sulfur compounds plays an important role in the global sulfur cycle. Sulfur occurs in various oxidation states ranging from +6 in sulfate to -2 in sulfide (H2S). Sulfate reduction can occur in both an energy consuming assimilatory pathway and an energy producing dissimilatory pathway. The assimilatory pathway, which is found in a wide range of organisms, produces reduced sulfur compounds for the biosynthesis of S-containing amino acids and does not lead to direct excretion of sulfide. In the dissimilatory pathway, which is restricted to obligatory anaerobic bacterial and archaeal lineages, sulfate (or sulfur) is the terminal electron acceptor of the respiratory chain producing large quantities of inorganic sulfide. Both pathways start from the activation of sulfate by reaction with ATP to form adenylyl sulfate (APS). In the assimilatory pathway APS is converted to 3'-phosphoadenylyl sulfate (PAPS) and then reduced to sulfite, and sulfite is further reduced to sulfide by the assimilatory sulfite reductase. In the dissimilatory pathway APS is directly reduced to sulfite, and sulfite is further reduced to sulfide by the dissimilatory sulfite reductase. The capacity for oxidation of sulfur is quite widespread among bacteria and archaea, comprising phototrophs and chemolithoautotrophs. The SOX (sulfur-oxidation) system is a well-known sulfur oxidation pathway and is found in both photosynthetic and non-photosynthetic sulfur-oxidizing bacteria. Green sulfur bacteria and purple sulfur bacteria carry out anoxygenic photosynthesis with reduced sulfur compounds such as sulfide and elemental sulfur, as well as thiosulfate (in some species with the SOX system), as the electron donor for photoautotrophic growth. In some chemolithoautotrophic sulfur oxidizers (such as Thiobacillus denitrificans), it has been suggested that dissimilatory sulfur reduction enzymes operate in the reverse direction, forming a sulfur oxidation pathway from sulfite to APS and then to sulfate.

Modules complete in this genome
- Cysteine biosynthesis, serine => cysteine (M00021)
- Assimilatory sulfate reduction, sulfate => H2S (M00176)
